Cardiolipin Biosynthesis CL(i-13:0/i-22:0/i-12:0/i-21:0) (SMP0060303, PW061253)

Organism: Homo sapiens
Category: Disease

Summary:
Cardiolipin (CL) is an important component of the inner mitochondrial membrane where it constitutes about 20% of the total lipid composition. It is essential for the optimal function of numerous enzymes that are involved in mitochondrial energy metabolism. (Wikipedia) Cardiolipin biosynthesis occurs mainly in the mitochondria, but there also exists an alternative synthesis route for CDP-diacylglycerol that takes place in the endoplasmic reticulum. This second route may supplement this pathway. All membrane-localized enzymes are coloured dark green in the image. First, dihydroxyacetone phosphate (or glycerone phosphate) from glycolysis is used by the cytosolic enzyme glycerol-3-phosphate dehydrogenase [NAD(+)] to synthesize sn-glycerol 3-phosphate. Second, the mitochondrial outer membrane enzyme glycerol-3-phosphate acyltransferase esterifies an acyl-group to the sn-1 position of sn-glycerol 3-phosphate to form 1-acyl-sn-glycerol 3-phosphate (lysophosphatidic acid or LPA). Third, the enzyme 1-acyl-sn-glycerol-3-phosphate acyltransferase converts LPA into phosphatidic acid (PA or 1,2-diacyl-sn-glycerol 3-phosphate) by esterifying an acyl-group to the sn-2 position of the glycerol backbone. PA is then transferred to the inner mitochondrial membrane to continue cardiolipin synthesis. Fourth, magnesium-dependent phosphatidate cytidylyltransferase catalyzes the conversion of PA into CDP-diacylglycerol. Fifth, CDP-diacylglycerol--glycerol-3-phosphate 3-phosphatidyltransferase synthesizes phosphatidylglycerophosphate (PGP). Sixth, phosphatidylglycerophosphatase and protein-tyrosine phosphatase dephosphorylates PGP to form phosphatidylglycerol (PG). Last, cardiolipin synthase catalyzes the synthesis of cardiolipin by transferring a phosphatidyl group from a second CDP-diacylglycerol to PG. It requires a divalent metal cation cofactor. Newly synthesized cardiolipins undergo remodeling, a process carried out by the enzyme tafazzin. A mutated tafazzin gene disrupts this post-synthetic remodeling and causes Barth syndrome (BTHS), an X-linked human disease (PMID: 16973164). BTHS patients seem to lack acyl specificity and consequently, many potential cardiolipin species can exist (PMID: 16226238).

Proteins:
Phosphatidate cytidylyltransferase 2 (CDS2, O95674); Cardiolipin synthase (CRLS1, Q9UJA2); CDP-diacylglycerol--glycerol-3-phosphate 3-phosphatidyltransferase, mitochondrial (PGS1, Q32NB8); Glycerol-3-phosphate acyltransferase 1, mitochondrial (GPAM, Q9HCL2); Glycerol-3-phosphate dehydrogenase [NAD(+)], cytoplasmic (GPD1, P21695); Phosphatidylglycerophosphatase and protein-tyrosine phosphatase 1 (PTPMT1, Q8WUK0); 1-acyl-sn-glycerol-3-phosphate acyltransferase epsilon (AGPAT5, Q9NUQ2)

Metabolites:
CDP-DG(i-12:0/i-21:0); CDP-DG(i-13:0/i-22:0); CL(i-13:0/i-22:0/i-12:0/i-21:0); Coenzyme A; Cytidine monophosphate; Cytidine triphosphate; Dihydroxyacetone phosphate; Glycerol 3-phosphate; Hydrogen Ion; Isodocosanoyl-CoA; Isotridecanoyl-CoA; LPA(i-13:0/0:0); NAD; NADH; PA(i-13:0/i-22:0); PG(i-13:0/i-22:0); PGP(i-13:0/i-22:0); Phosphate; Pyrophosphate; Water

Reactions:
1. NADH + Dihydroxyacetone phosphate + Hydrogen Ion => NAD + Glycerol 3-phosphate; catalyst: Glycerol-3-phosphate dehydrogenase [NAD(+)], cytoplasmic (GPD1)
2. Isotridecanoyl-CoA + Glycerol 3-phosphate => Coenzyme A + LPA(i-13:0/0:0); catalyst: Glycerol-3-phosphate acyltransferase 1, mitochondrial (GPAM)
3. LPA(i-13:0/0:0) + Isodocosanoyl-CoA => Coenzyme A + PA(i-13:0/i-22:0); catalyst: 1-acyl-sn-glycerol-3-phosphate acyltransferase epsilon (AGPAT5)
4. Cytidine triphosphate + PA(i-13:0/i-22:0) => CDP-DG(i-13:0/i-22:0) + Pyrophosphate; catalyst: Phosphatidate cytidylyltransferase 2 (CDS2); EC 2.7.7.41
5. CDP-DG(i-13:0/i-22:0) + Glycerol 3-phosphate => Cytidine monophosphate + PGP(i-13:0/i-22:0); catalyst: CDP-diacylglycerol--glycerol-3-phosphate 3-phosphatidyltransferase, mitochondrial (PGS1); EC 2.7.8.5
6. Water + PGP(i-13:0/i-22:0) => PG(i-13:0/i-22:0) + Phosphate; catalyst: Phosphatidylglycerophosphatase and protein-tyrosine phosphatase 1 (PTPMT1)
7. CDP-DG(i-12:0/i-21:0) + PG(i-13:0/i-22:0) => Cytidine monophosphate + CL(i-13:0/i-22:0/i-12:0/i-21:0); catalyst: Cardiolipin synthase (CRLS1)

Linked pathways:
Glycolysis via Dihydroxyacetone phosphate

References:
PMID 16678169, PMID 21173190, PMID 22409430, PMID 18238778, PMID 16460752, PMID 24549054, PMID 7772607, PMID 14702039, PMID 17974005